Pathway: Glyoxylate and dicarboxylate metabolism - Listeria monocytogenes ATCC 19117 (serotype 4d)
KEGG pathway lmoa00630
Organism: Listeria monocytogenes ATCC 19117 (serotype 4d) (Prokaryotes > Bacteria > Bacilli > Listeria)
Derived from the reference map by orthology, which does not show that the pathway is active here.
Class: Metabolism > Carbohydrate metabolism

Reactions
* Acetyl-CoA => Acetoacetyl-CoA. 2 Acetyl-CoA <=> CoA + Acetoacetyl-CoA (R00238, EC 2.3.1.9). Catalysed by acetyl-CoA C-acetyltransferase: LMOATCC19117_1423.
* Hydrogen peroxide => Oxygen. 2 Hydrogen peroxide <=> Oxygen + 2 H2O (R00009, EC 1.11.1.6). Catalysed by catalase: kat (LMOATCC19117_2799).
* Glycine => L-Serine. 5,10-Methylenetetrahydrofolate + Glycine + H2O <=> Tetrahydrofolate + L-Serine (R00945, EC 2.1.2.1). Catalysed by glycine hydroxymethyltransferase: glyA (LMOATCC19117_2549).
* Glycine => Ammonia. Glycine + Tetrahydrofolate + NAD+ <=> 5,10-Methylenetetrahydrofolate + Ammonia + CO2 + NADH + H+ (R01221, EC 1.4.1.27). Catalysed by glycine cleavage system P protein (glycine dehydrogenase) subunit 1: gcvP1 (LMOATCC19117_1356); glycine cleavage system P protein (glycine dehydrogenase) subunit 2: gcvP2 (LMOATCC19117_1357); dihydrolipoyl dehydrogenase: pdhD (LMOATCC19117_1077), LMOATCC19117_1378; glycine cleavage system T protein (aminomethyltransferase): gcvT (LMOATCC19117_1355); glycine cleavage system H protein: gcvH (LMOATCC19117_2433).
* Acetyl-CoA + Oxaloacetate <=> Citrate. Citrate + CoA <=> Acetyl-CoA + H2O + Oxaloacetate (R00351, EC 2.3.3.5). Catalysed by 2-methylcitrate synthase: citZ (LMOATCC19117_1578).
* Citrate <=> cis-Aconitate. Citrate <=> cis-Aconitate + H2O (R01325, EC 4.2.1.3). Catalysed by aconitate hydratase A / 2-methylisocitrate dehydratase: acnA (LMOATCC19117_1653).
* cis-Aconitate <=> Isocitrate. Isocitrate <=> cis-Aconitate + H2O (R01900, EC 4.2.1.3). Catalysed by aconitate hydratase A / 2-methylisocitrate dehydratase: acnA.
* Formate <=> CO2. Formate + NAD+ <=> H+ + CO2 + NADH (R00519, EC 1.17.1.9). Catalysed by formate dehydrogenase major subunit: fdhF (LMOATCC19117_2595).
* L-Glutamate => L-Glutamine. ATP + L-Glutamate + Ammonia <=> ADP + Orthophosphate + L-Glutamine (R00253, EC 6.3.1.2). Catalysed by glutamine synthetase: glnA (LMOATCC19117_1307).
* D-Glycerate => 2-Phospho-D-glycerate. D-Glycerate + ATP <=> 2-Phospho-D-glycerate + ADP (R08572, EC 2.7.1.165). Catalysed by glycerate 2-kinase: garK-1 (LMOATCC19117_2747), garK-2 (LMOATCC19117_2843).
* Acetate => Acetyl-CoA. ATP + Acetate + CoA <=> AMP + Diphosphate + Acetyl-CoA (R00235, EC 6.2.1.1). Catalysed by acetyl-CoA synthetase: acsA (LMOATCC19117_2731).

Modules complete in this genome
* Glycine cleavage system (M00621)
